# Carbon metabolism - Alligator mississippiensis (American alligator)
KEGG pathway amj01200
Organism: Alligator mississippiensis (American alligator) (Eukaryotes > Animals > Reptiles > Crocodylia)
Genes are placed on KEGG's reference pathway by orthology. The organism may not use every step.
Class: Pathway map

Carbon metabolism is the most basic aspect of life. This map presents an overall view of central carbon metabolism, where the number of carbons is shown for each compound denoted by a circle, excluding a cofactor (CoA, CoM, THF, or THMPT) that is replaced by an asterisk. The map contains carbon utilization pathways of glycolysis (map00010), pentose phosphate pathway (map00030), and citrate cycle (map00020), and six known carbon fixation pathways (map00710 and map00720) as well as some pathways of methane metabolism (map00680). The six carbon fixation pathways are: (1) reductive pentose phosphate cycle (Calvin cycle) in plants and cyanobacteria that perform oxygenic photosynthesis, (2) reductive citrate cycle in photosynthetic green sulfur bacteria and some chemolithoautotrophs, (3) 3-hydroxypropionate bi-cycle in photosynthetic green nonsulfur bacteria, two variants of 4-hydroxybutyrate pathways in Crenarchaeota called (4) hydroxypropionate-hydroxybutyrate cycle and (5) dicarboxylate-hydroxybutyrate cycle, and (6) reductive acetyl-CoA pathway in methanogenic bacteria.

Pentose phosphate pathway (Pentose phosphate cycle) (module M00004, complete in this genome):
1. beta-D-Glucose 6-phosphate => D-Glucono-1,5-lactone 6-phosphate. beta-D-Glucose 6-phosphate + NADP+ <=> D-Glucono-1,5-lactone 6-phosphate + NADPH + H+ (R02736, EC 1.1.1.363, 1.1.1.49). Catalysed by glucose-6-phosphate 1-dehydrogenase: G6PD (102560871); hexose-6-phosphate dehydrogenase: H6PD (102562599). Alternatively: beta-D-Glucose 6-phosphate + NAD+ <=> D-Glucono-1,5-lactone 6-phosphate + NADH + H+ (R10907, EC 1.1.1.363). Catalysed by glucose-6-phosphate 1-dehydrogenase: G6PD.
2. D-Glucono-1,5-lactone 6-phosphate => 6-Phospho-D-gluconate. D-Glucono-1,5-lactone 6-phosphate + H2O <=> 6-Phospho-D-gluconate (R02035, EC 3.1.1.31). Catalysed by 6-phosphogluconolactonase: PGLS (102565231); hexose-6-phosphate dehydrogenase: H6PD.
3. 6-Phospho-D-gluconate => D-Ribulose 5-phosphate. 6-Phospho-D-gluconate + NADP+ <=> D-Ribulose 5-phosphate + CO2 + NADPH + H+ (R01528, EC 1.1.1.44). Catalysed by 6-phosphogluconate dehydrogenase: PGD (102568263). Alternatively: 6-Phospho-D-gluconate + NAD+ <=> D-Ribulose 5-phosphate + CO2 + NADH + H+ (R10221, EC 1.1.1.343). Catalysed by 6-phosphogluconate dehydrogenase: PGD.
4. D-Ribulose 5-phosphate <=> D-Xylulose 5-phosphate (R01529, EC 5.1.3.1). Catalysed by ribulose-phosphate 3-epimerase: RPE (102562754).
5. From the product of step 3: D-Ribulose 5-phosphate <=> D-Ribose 5-phosphate. D-Ribose 5-phosphate <=> D-Ribulose 5-phosphate (R01056, EC 5.3.1.6). Catalysed by ribose 5-phosphate isomerase A: RPIA (102561227).
6. D-Ribose 5-phosphate + D-Xylulose 5-phosphate <=> Sedoheptulose 7-phosphate + D-Glyceraldehyde 3-phosphate. Sedoheptulose 7-phosphate + D-Glyceraldehyde 3-phosphate <=> D-Ribose 5-phosphate + D-Xylulose 5-phosphate (R01641, EC 2.2.1.1). Catalysed by transketolase: TKT (102563498).
7. Sedoheptulose 7-phosphate + D-Glyceraldehyde 3-phosphate <=> D-Erythrose 4-phosphate + D-Fructose 6-phosphate (R08575, EC 2.2.1.2). Catalysed by transaldolase: TALDO1 (102566131).
8. D-Erythrose 4-phosphate + D-Xylulose 5-phosphate <=> D-Fructose 6-phosphate + D-Glyceraldehyde 3-phosphate. D-Fructose 6-phosphate + D-Glyceraldehyde 3-phosphate <=> D-Erythrose 4-phosphate + D-Xylulose 5-phosphate (R01067, EC 2.2.1.1). Catalysed by transketolase: TKT.
9. D-Fructose 6-phosphate <=> alpha-D-Glucose 6-phosphate. alpha-D-Glucose 6-phosphate <=> D-Fructose 6-phosphate (R13199, EC 5.3.1.9). Catalysed by glucose-6-phosphate isomerase: GPI (102557823).
10. alpha-D-Glucose 6-phosphate <=> beta-D-Glucose 6-phosphate (R02739, EC 5.3.1.9). Catalysed by glucose-6-phosphate isomerase: GPI.

Glycolysis (Embden-Meyerhof pathway), glucose => pyruvate (module M00001, complete in this genome):
1. alpha-D-Glucose => alpha-D-Glucose 6-phosphate. ATP + alpha-D-Glucose <=> ADP + alpha-D-Glucose 6-phosphate (R01786, EC 2.7.1.1, 2.7.1.2). Catalysed by hexokinase: 102564916, HK1 (102569961), HK3 (102570194), HKDC1 (106736965); glucokinase: GCK (102558588). Alternatively: alpha-D-Glucose + ADP <=> alpha-D-Glucose 6-phosphate + AMP (R09085, EC 2.7.1.147). Catalysed by ADP-dependent glucokinase: ADPGK (102576175).
2. alpha-D-Glucose 6-phosphate <=> D-Fructose 6-phosphate. Reaction R13199 (GPI), as in step 9 of module M00004.
3. D-Fructose 6-phosphate => D-Fructose 1,6-bisphosphate. ATP + D-Fructose 6-phosphate <=> ADP + D-Fructose 1,6-bisphosphate (R00756, EC 2.7.1.11). Catalysed by 6-phosphofructokinase 1: PFKP (102566462), PFKL (102571356), PFKM (102576399).
4. D-Fructose 1,6-bisphosphate <=> Glycerone phosphate + D-Glyceraldehyde 3-phosphate (R01068, EC 4.1.2.13). Catalysed by fructose-bisphosphate aldolase, class I: ALDOC (102558876), ALDOA (102569916), ALDOB (106736962).
5. Glycerone phosphate <=> D-Glyceraldehyde 3-phosphate. D-Glyceraldehyde 3-phosphate <=> Glycerone phosphate (R01015, EC 5.3.1.1). Catalysed by triosephosphate isomerase (TIM): TPI1 (102569489).
6. D-Glyceraldehyde 3-phosphate <=> 3-Phospho-D-glyceroyl phosphate. D-Glyceraldehyde 3-phosphate + Orthophosphate + NAD+ <=> 3-Phospho-D-glyceroyl phosphate + NADH + H+ (R01061, EC 1.2.1.12). Catalysed by glyceraldehyde 3-phosphate dehydrogenase (phosphorylating): GAPDH (102567195).
7. 3-Phospho-D-glyceroyl phosphate <=> 3-Phospho-D-glycerate. ATP + 3-Phospho-D-glycerate <=> ADP + 3-Phospho-D-glyceroyl phosphate (R01512, EC 2.7.2.3). Catalysed by phosphoglycerate kinase: PGK1 (102571927).
8. 3-Phospho-D-glycerate <=> 2-Phospho-D-glycerate. 2-Phospho-D-glycerate <=> 3-Phospho-D-glycerate (R01518, EC 5.4.2.11). Catalysed by 2,3-bisphosphoglycerate-dependent phosphoglycerate mutase: PGAM2 (102572264), PGAM1 (106737416).
9. 2-Phospho-D-glycerate <=> Phosphoenolpyruvate. 2-Phospho-D-glycerate <=> Phosphoenolpyruvate + H2O (R00658, EC 4.2.1.11). Catalysed by enolase 1/2/3: ENO2 (102569721), ENO1 (102573637), ENO3 (102575979); enolase 4: ENO4 (102568926).
10. Phosphoenolpyruvate => Pyruvate. ATP + Pyruvate <=> ADP + Phosphoenolpyruvate (R00200, EC 2.7.1.40). Catalysed by pyruvate kinase: PKM (102575107); pyruvate kinase isozymes R/L: PKLR (102572085).

Citrate cycle (TCA cycle, Krebs cycle) (module M00009, complete in this genome):
1. Acetyl-CoA + Oxaloacetate <=> Citrate. Citrate + CoA <=> Acetyl-CoA + H2O + Oxaloacetate (R00351, EC 2.3.3.1). Catalysed by citrate synthase: CS (102575304).
2. Citrate => Isocitrate. Citrate <=> cis-Aconitate + H2O (R01325, EC 4.2.1.3). Catalysed by aconitate hydratase: ACO1 (102565739), ACO2 (102577199). Then: Isocitrate <=> cis-Aconitate + H2O (R01900, EC 4.2.1.3). Catalysed by aconitate hydratase: ACO1, ACO2. Alternatively: Citrate <=> Isocitrate (R01324, EC 4.2.1.3). Catalysed by aconitate hydratase: ACO1, ACO2.
3. Isocitrate => 2-Oxoglutarate. Isocitrate + NADP+ <=> Oxalosuccinate + NADPH + H+ (R01899, EC 1.1.1.42). Catalysed by isocitrate dehydrogenase: IDH2 (102568032), IDH1 (106737218). Then: Oxalosuccinate <=> 2-Oxoglutarate + CO2 (R00268, EC 1.1.1.42). Catalysed by isocitrate dehydrogenase: IDH2, IDH1. Alternatively: Isocitrate + NADP+ <=> 2-Oxoglutarate + CO2 + NADPH + H+ (R00267, EC 1.1.1.42). Catalysed by isocitrate dehydrogenase: IDH2, IDH1. Alternatively: Isocitrate + NAD+ <=> 2-Oxoglutarate + CO2 + NADH + H+ (R00709, EC 1.1.1.41). Catalysed by isocitrate dehydrogenase (NAD+): IDH3G (102572722), IDH3A (102572950), IDH3B (106737711).
4. 2-Oxoglutarate + Enzyme N6-(lipoyl)lysine => [Dihydrolipoyllysine-residue succinyltransferase] S-succinyldihydrolipoyllysine. 2-Oxoglutarate + Thiamin diphosphate <=> 3-Carboxy-1-hydroxypropyl-ThPP + CO2 (R00621, EC 1.2.4.2). Catalysed by 2-oxoglutarate dehydrogenase E1 component: OGDH (102567701), OGDHL (106736742). Then: 3-Carboxy-1-hydroxypropyl-ThPP + Enzyme N6-(lipoyl)lysine <=> [Dihydrolipoyllysine-residue succinyltransferase] S-succinyldihydrolipoyllysine + Thiamin diphosphate (R03316, EC 1.2.4.2). Catalysed by 2-oxoglutarate dehydrogenase E1 component: OGDH, OGDHL. Alternatively: 2-Oxoglutarate + Enzyme N6-(lipoyl)lysine <=> [Dihydrolipoyllysine-residue succinyltransferase] S-succinyldihydrolipoyllysine + CO2 (R01700, EC 1.2.4.2). Catalysed by 2-oxoglutarate dehydrogenase E1 component: OGDH, OGDHL.
5. [Dihydrolipoyllysine-residue succinyltransferase] S-succinyldihydrolipoyllysine => Succinyl-CoA + Enzyme N6-(dihydrolipoyl)lysine. Succinyl-CoA + Enzyme N6-(dihydrolipoyl)lysine <=> CoA + [Dihydrolipoyllysine-residue succinyltransferase] S-succinyldihydrolipoyllysine (R02570, EC 2.3.1.61). Catalysed by 2-oxoglutarate dehydrogenase E2 component (dihydrolipoamide succinyltransferase): DLST (102567229).
6. Enzyme N6-(dihydrolipoyl)lysine => Enzyme N6-(lipoyl)lysine. Enzyme N6-(dihydrolipoyl)lysine + NAD+ <=> Enzyme N6-(lipoyl)lysine + NADH + H+ (R07618, EC 1.8.1.4). Catalysed by dihydrolipoyl dehydrogenase: DLD (102568552).
7. Succinyl-CoA <=> Succinate. GTP + Succinate + CoA <=> GDP + Orthophosphate + Succinyl-CoA (R00432, EC 6.2.1.4). Catalysed by succinyl-CoA synthetase alpha subunit: SUCLG1 (102569975); succinyl-CoA synthetase beta subunit: SUCLA2 (102558576), SUCLG2 (102560612). Alternatively: ITP + Succinate + CoA <=> IDP + Orthophosphate + Succinyl-CoA (R00727, EC 6.2.1.4). Catalysed by succinyl-CoA synthetase alpha subunit: SUCLG1; succinyl-CoA synthetase beta subunit: SUCLA2, SUCLG2.
8. Succinate <=> Fumarate. Quinone + Succinate <=> Hydroquinone + Fumarate (R02164, EC 1.3.5.1). Catalysed by succinate dehydrogenase (ubiquinone) flavoprotein subunit: SDHA (102561508); succinate dehydrogenase (ubiquinone) iron-sulfur subunit: SDHB (102575823); succinate dehydrogenase (ubiquinone) cytochrome b560 subunit: SDHC (102574235); succinate dehydrogenase (ubiquinone) membrane anchor subunit: SDHD (102571129).
9. Fumarate <=> (S)-Malate. (S)-Malate <=> Fumarate + H2O (R01082, EC 4.2.1.2). Catalysed by fumarate hydratase, class II: FH (102561277).
10. (S)-Malate <=> Oxaloacetate. (S)-Malate + NAD+ <=> Oxaloacetate + NADH + H+ (R00342, EC 1.1.1.37). Catalysed by malate dehydrogenase: MDH1 (102566997); malate dehydrogenase: MDH2 (102569347).

Glycine cleavage system (module M00621, complete in this genome):
1. Glycine + Lipoylprotein <=> [Protein]-S8-aminomethyldihydrolipoyllysine + CO2 (R03425, EC 1.4.4.2). Catalysed by glycine cleavage system P protein (glycine dehydrogenase): GLDC (102559563).
2. [Protein]-S8-aminomethyldihydrolipoyllysine + Tetrahydrofolate <=> Dihydrolipoylprotein + 5,10-Methylenetetrahydrofolate + Ammonia (R04125, EC 2.1.2.10). Catalysed by glycine cleavage system T protein (aminomethyltransferase): AMT (102575175).
3. Dihydrolipoylprotein => Lipoylprotein. Dihydrolipoylprotein + NAD+ <=> Lipoylprotein + NADH + H+ (R03815, EC 1.8.1.4). Catalysed by dihydrolipoyl dehydrogenase: DLD.
4. From the substrate of step 2: Glycine + Tetrahydrofolate => Ammonia + 5,10-Methylenetetrahydrofolate. Glycine + Tetrahydrofolate + NAD+ <=> 5,10-Methylenetetrahydrofolate + Ammonia + CO2 + NADH + H+ (R01221, EC 1.4.1.27). Catalysed by glycine cleavage system P protein (glycine dehydrogenase): GLDC; dihydrolipoyl dehydrogenase: DLD; glycine cleavage system T protein (aminomethyltransferase): AMT; glycine cleavage system H protein: GCSH (102568593).

Serine biosynthesis, glycerate-3P => serine (module M00020, complete in this genome):
1. 3-Phospho-D-glycerate => 3-Phosphonooxypyruvate. 3-Phospho-D-glycerate + NAD+ <=> 3-Phosphonooxypyruvate + NADH + H+ (R01513, EC 1.1.1.95). Catalysed by D-3-phosphoglycerate dehydrogenase / 2-oxoglutarate reductase: PHGDH (102561669).
2. 3-Phosphonooxypyruvate => O-Phospho-L-serine. O-Phospho-L-serine + 2-Oxoglutarate <=> 3-Phosphonooxypyruvate + L-Glutamate (R04173, EC 2.6.1.52). Catalysed by phosphoserine aminotransferase: PSAT1 (102565771).
3. O-Phospho-L-serine => L-Serine. O-Phospho-L-serine + H2O <=> L-Serine + Orthophosphate (R00582, EC 3.1.3.3). Catalysed by phosphoserine phosphatase: PSPH (102573858).

Propanoyl-CoA metabolism, propanoyl-CoA => succinyl-CoA (module M00741, complete in this genome):
1. Propanoyl-CoA => (S)-Methylmalonyl-CoA. ATP + Propanoyl-CoA + HCO3- <=> ADP + Orthophosphate + (S)-Methylmalonyl-CoA (R01859, EC 6.4.1.3). Catalysed by propionyl-CoA carboxylase alpha subunit: PCCA (102558928); propionyl-CoA carboxylase beta subunit: PCCB (102562961).
2. (S)-Methylmalonyl-CoA => (R)-Methylmalonyl-CoA. (R)-Methylmalonyl-CoA <=> (S)-Methylmalonyl-CoA (R02765, EC 5.1.99.1). Catalysed by methylmalonyl-CoA/ethylmalonyl-CoA epimerase: MCEE (102565803).
3. (R)-Methylmalonyl-CoA <=> Succinyl-CoA (R00833, EC 5.4.99.2). Catalysed by methylmalonyl-CoA mutase: MMUT (102566480).

Reductive pentose phosphate cycle (Calvin cycle) (module M00165, partly present):
1. CO2 + D-Ribulose 1,5-bisphosphate => 3-Phospho-D-glycerate. Reaction R00024. No gene is listed for this step.
2. 3-Phospho-D-glycerate <=> 3-Phospho-D-glyceroyl phosphate. Reaction R01512 (PGK1), as in step 7 of module M00001.
3. 3-Phospho-D-glyceroyl phosphate <=> D-Glyceraldehyde 3-phosphate. Reaction R01061 (GAPDH), as in step 6 of module M00001.
4. D-Glyceraldehyde 3-phosphate <=> Glycerone phosphate. Reaction R01015 (TPI1), as in step 5 of module M00001.
5. D-Glyceraldehyde 3-phosphate + Glycerone phosphate <=> D-Fructose 1,6-bisphosphate. Reaction R01068 (ALDOC, ALDOA, ALDOB), as in step 4 of module M00001.
6. D-Fructose 1,6-bisphosphate => D-Fructose 6-phosphate. D-Fructose 1,6-bisphosphate + H2O <=> D-Fructose 6-phosphate + Orthophosphate (R00762, EC 3.1.3.11). Catalysed by fructose-1,6-bisphosphatase I: FBP1 (102569790), FBP2 (102572733).
7. D-Fructose 6-phosphate + D-Glyceraldehyde 3-phosphate <=> D-Erythrose 4-phosphate + D-Xylulose 5-phosphate. Reaction R01067 (TKT), as in step 8 of module M00004.
8. D-Erythrose 4-phosphate + Glycerone phosphate => Sedoheptulose 1,7-bisphosphate. Sedoheptulose 1,7-bisphosphate <=> Glycerone phosphate + D-Erythrose 4-phosphate (R01829, EC 4.1.2.13). Catalysed by fructose-bisphosphate aldolase, class I: ALDOC, ALDOA, ALDOB.
9. From the product of step 7: D-Erythrose 4-phosphate + D-Fructose 6-phosphate <=> Sedoheptulose 7-phosphate + D-Glyceraldehyde 3-phosphate. Reaction R08575 (TALDO1), as in step 7 of module M00004.
10. From the product of step 8: Sedoheptulose 1,7-bisphosphate => Sedoheptulose 7-phosphate. Reaction R01845. No gene is listed for this step.
11. Sedoheptulose 7-phosphate + D-Glyceraldehyde 3-phosphate <=> D-Ribose 5-phosphate + D-Xylulose 5-phosphate. Reaction R01641 (TKT), as in step 6 of module M00004.
12. D-Ribose 5-phosphate <=> D-Ribulose 5-phosphate. Reaction R01056 (RPIA), as in step 5 of module M00004.
13. From the product of step 11: D-Xylulose 5-phosphate <=> D-Ribulose 5-phosphate. Reaction R01529 (RPE), as in step 4 of module M00004.
14. D-Ribulose 5-phosphate => D-Ribulose 1,5-bisphosphate. Reaction R01523. No gene is listed for this step.

Photorespiration (module M00532, partly present):
1. D-Ribulose 1,5-bisphosphate => 2-Phosphoglycolate + 3-Phospho-D-glycerate. Reaction R03140. No gene is listed for this step.
2. 2-Phosphoglycolate => Glycolate. 2-Phosphoglycolate + H2O <=> Glycolate + Orthophosphate (R01334, EC 3.1.3.18). Catalysed by phosphoglycolate phosphatase: PGP (102570793).
3. Glycolate + Oxygen <=> Glyoxylate + Hydrogen peroxide (R00475, EC 1.1.3.15). Catalysed by (S)-2-hydroxy-acid oxidase: HAO1 (102569553), HAO2 (102570591).
4. Hydrogen peroxide => Oxygen. 2 Hydrogen peroxide <=> Oxygen + 2 H2O (R00009, EC 1.11.1.6). Catalysed by catalase: CAT (102558078).
5. From the product of step 3: Glyoxylate + L-Glutamate => 2-Oxoglutarate + Glycine. Glycine + 2-Oxoglutarate <=> Glyoxylate + L-Glutamate (R00372, EC 2.6.1.44). Catalysed by alanine-glyoxylate transaminase / (R)-3-amino-2-methylpropionate-pyruvate transaminase: AGXT2 (102559340); alanine-glyoxylate transaminase / serine-glyoxylate transaminase / serine-pyruvate transaminase: AGXT (102572593).
* Alternative to step 5: Glyoxylate => Glycine. L-Alanine + Glyoxylate <=> Pyruvate + Glycine (R00369, EC 2.6.1.44). Catalysed by alanine-glyoxylate transaminase / (R)-3-amino-2-methylpropionate-pyruvate transaminase: AGXT2; alanine-glyoxylate transaminase / serine-glyoxylate transaminase / serine-pyruvate transaminase: AGXT.
6. Glycine => L-Serine. 5,10-Methylenetetrahydrofolate + Glycine + H2O <=> Tetrahydrofolate + L-Serine (R00945, EC 2.1.2.1). Catalysed by glycine hydroxymethyltransferase: SHMT2 (102559094), SHMT1 (102575633).
7. L-Serine + Glyoxylate <=> Hydroxypyruvate + Glycine (R00588, EC 2.6.1.45). Catalysed by alanine-glyoxylate transaminase / serine-glyoxylate transaminase / serine-pyruvate transaminase: AGXT.
8. Hydroxypyruvate => D-Glycerate. Reaction R01388 or R01392. No gene is listed for this step.
9. D-Glycerate => 3-Phospho-D-glycerate. Reaction R01514. No gene is listed for this step.
10. From the product of step 7: Glycine => Ammonia. Reaction R01221 (GLDC, DLD, AMT, GCSH), as in step 4 of module M00621.

Malonate semialdehyde pathway, propanoyl-CoA => acetyl-CoA (module M00013, partly present):
1. Propanoyl-CoA => Propenoyl-CoA. Electron-transferring flavoprotein + Propanoyl-CoA <=> Reduced electron-transferring flavoprotein + Propenoyl-CoA (R04432, EC 1.3.8.1). Catalysed by butyryl-CoA dehydrogenase: ACADS (102559145). Alternatively: Propanoyl-CoA + Oxygen <=> Propenoyl-CoA + Hydrogen peroxide (R12356, EC 1.3.3.6). Catalysed by acyl-CoA oxidase: ACOX1 (102561327), ACOX3 (102568948), 102569403.
2. Propenoyl-CoA => 3-Hydroxypropionyl-CoA. 3-Hydroxypropionyl-CoA <=> Propenoyl-CoA + H2O (R03045, EC 4.2.1.17). Catalysed by enoyl-CoA hydratase: ECHS1 (102559204).
3. 3-Hydroxypropionyl-CoA => 3-Hydroxypropanoate. 3-Hydroxypropanoate + CoA <=> 3-Hydroxypropionyl-CoA + H2O (R03158, EC 3.1.2.4). Catalysed by 3-hydroxyisobutyryl-CoA hydrolase: HIBCH (102568673).
4. 3-Hydroxypropanoate => 3-Oxopropanoate. Reaction R01608. No gene is listed for this step.
5. 3-Oxopropanoate => Acetyl-CoA. 3-Oxopropanoate + CoA + NAD+ <=> Acetyl-CoA + CO2 + NADH + H+ (R00705, EC 1.2.1.18, 1.2.1.27). Catalysed by malonate-semialdehyde dehydrogenase (acetylating) / methylmalonate-semialdehyde dehydrogenase: ALDH6A1 (102566069). Alternatively: 3-Oxopropanoate + CoA + NADP+ <=> Acetyl-CoA + CO2 + NADPH + H+ (R00706, EC 1.2.1.18). Catalysed by malonate-semialdehyde dehydrogenase (acetylating) / methylmalonate-semialdehyde dehydrogenase: ALDH6A1.

C4-dicarboxylic acid cycle, NAD - malic enzyme type (module M00171, partly present):
1. Phosphoenolpyruvate => Oxaloacetate. Reaction R00345. No gene is listed for this step.
2. Oxaloacetate <=> L-Aspartate. L-Aspartate + 2-Oxoglutarate <=> Oxaloacetate + L-Glutamate (R00355, EC 2.6.1.1). Catalysed by aspartate aminotransferase, cytoplasmic: GOT1 (102566110), GOT1L1 (102574829); aspartate aminotransferase, mitochondrial: GOT2 (102567555).
3. L-Aspartate <=> Oxaloacetate. Reaction R00355 (GOT1, GOT1L1, GOT2), as in step 2 of module M00171.
4. Oxaloacetate <=> (S)-Malate. Reaction R00342 (MDH1, MDH2), as in step 10 of module M00009.
5. (S)-Malate <=> Pyruvate. (S)-Malate + NAD+ <=> Pyruvate + CO2 + NADH + H+ (R00214, EC 1.1.1.38). Catalysed by malate dehydrogenase (oxaloacetate-decarboxylating): ME2 (102557636).
6. Pyruvate <=> L-Alanine. L-Alanine + 2-Oxoglutarate <=> Pyruvate + L-Glutamate (R00258, EC 2.6.1.2). Catalysed by alanine transaminase: GPT (102570995), GPT2 (106736972).
7. L-Alanine <=> Pyruvate. Reaction R00258 (GPT, GPT2), as in step 6 of module M00171.
8. Pyruvate => Phosphoenolpyruvate. Reaction R00206. No gene is listed for this step.

Further reactions:
* Crotonoyl-CoA <=> (S)-3-Hydroxybutanoyl-CoA. (S)-3-Hydroxybutanoyl-CoA <=> Crotonoyl-CoA + H2O (R03026, EC 4.2.1.17). Catalysed by enoyl-CoA hydratase: ECHS1.
* Acetoacetyl-CoA <=> Acetyl-CoA. 2 Acetyl-CoA <=> CoA + Acetoacetyl-CoA (R00238, EC 2.3.1.9). Catalysed by acetyl-CoA C-acetyltransferase: ACAT2 (102565044), ACAT1 (102569153).
* (2S)-Ethylmalonyl-CoA <=> (2R)-Ethylmalonyl-CoA (R09979, EC 5.1.99.1). Catalysed by methylmalonyl-CoA/ethylmalonyl-CoA epimerase: MCEE.
* Pyruvate => Oxaloacetate. ATP + Pyruvate + HCO3- <=> ADP + Orthophosphate + Oxaloacetate (R00344, EC 6.4.1.1). Catalysed by pyruvate carboxylase: PC (102576074).
* D-Glycerate => 2-Phospho-D-glycerate. D-Glycerate + ATP <=> 2-Phospho-D-glycerate + ADP (R08572, EC 2.7.1.165). Catalysed by glycerate 2-kinase: GLYCTK (102566009).
* Acetate => Acetyl-CoA. ATP + Acetate + CoA <=> AMP + Diphosphate + Acetyl-CoA (R00235, EC 6.2.1.1). Catalysed by acetyl-CoA synthetase: ACSS2 (102560305), 102576041, ACSS1 (106737073).
* Glycerone => Glycerone phosphate. ATP + Glycerone <=> ADP + Glycerone phosphate (R01011, EC 2.7.1.29). Catalysed by triose/dihydroxyacetone kinase / FAD-AMP lyase (cyclizing): TKFC (102566051).
* (S)-Malate <=> Pyruvate + CO2. (S)-Malate + NADP+ <=> Pyruvate + CO2 + NADPH + H+ (R00216, EC 1.1.1.40). Catalysed by malate dehydrogenase (oxaloacetate-decarboxylating)(NADP+): ME3 (102562460), ME1 (102577198).
* D-Ribose 5-phosphate <=> 5-Phospho-alpha-D-ribose 1-diphosphate. ATP + D-Ribose 5-phosphate <=> AMP + 5-Phospho-alpha-D-ribose 1-diphosphate (R01049, EC 2.7.6.1). Catalysed by ribose-phosphate pyrophosphokinase: PRPS2 (102573445), PRPS1 (106736931).
* 2-Oxoglutarate <=> L-Glutamate. L-Glutamate + NADP+ + H2O <=> 2-Oxoglutarate + Ammonia + NADPH + H+ (R00248, EC 1.4.1.3). Catalysed by glutamate dehydrogenase (NAD(P)+): GLUD1 (102565847), 106739213.
* Pyruvate => Acetyl-CoA. Pyruvate + CoA + NAD+ <=> Acetyl-CoA + CO2 + NADH + H+ (R00209, EC 1.2.1.104). Catalysed by pyruvate dehydrogenase E1 component subunit alpha: PDHA1 (102572629); pyruvate dehydrogenase E1 component subunit beta: PDHB (102564029); dihydrolipoyl dehydrogenase: DLD; pyruvate dehydrogenase E2 component (dihydrolipoyllysine-residue acetyltransferase): DLAT (102570668).
* Butanoyl-CoA => Crotonoyl-CoA. Butanoyl-CoA + FAD <=> FADH2 + Crotonoyl-CoA (R01175, EC 1.3.3.6, 1.3.8.1). Catalysed by acyl-CoA oxidase: ACOX1, ACOX3, 102569403; butyryl-CoA dehydrogenase: ACADS.
* 2-Oxoglutarate => Succinyl-CoA. 2-Oxoglutarate + CoA + NAD+ <=> Succinyl-CoA + CO2 + NADH + H+ (R08549, EC 1.2.1.105). Catalysed by 2-oxoglutarate dehydrogenase E1 component: OGDH, OGDHL; dihydrolipoyl dehydrogenase: DLD; 2-oxoglutarate dehydrogenase E2 component (dihydrolipoamide succinyltransferase): DLST.
* alpha-D-Glucose 6-phosphate <=> beta-D-Fructose 6-phosphate (R02740, EC 5.3.1.9). Catalysed by glucose-6-phosphate isomerase: GPI.
* L-Serine => Ammonia + Pyruvate. L-Serine <=> Pyruvate + Ammonia (R00220, EC 4.3.1.17, 4.3.1.19). Catalysed by threonine dehydratase: 102560077; L-serine/L-threonine ammonia-lyase: SDSL (102576458), SDS (102576694).
* Ammonia => Carbamoyl phosphate. 2 ATP + Ammonia + CO2 + H2O <=> 2 ADP + Orthophosphate + Carbamoyl phosphate (R00149, EC 6.3.4.16). Catalysed by carbamoyl-phosphate synthase (ammonia): CPS1 (106736782).
* D-Gluconic acid => 6-Phospho-D-gluconate. ATP + D-Gluconic acid <=> ADP + 6-Phospho-D-gluconate (R01737, EC 2.7.1.12). Catalysed by gluconokinase: IDNK (102575899).
* Formaldehyde => Formate. S-Formylglutathione + H2O <=> Formate + Glutathione (R00527, EC 3.1.2.12). Catalysed by S-formylglutathione hydrolase: ESD (102568590).
* Formaldehyde => Formate. S-(Hydroxymethyl)glutathione + NAD+ <=> S-Formylglutathione + NADH + H+ (R06983, EC 1.1.1.284). Catalysed by S-(hydroxymethyl)glutathione dehydrogenase / alcohol dehydrogenase: 106737174.
* D-Glucono-1,5-lactone => D-Gluconic acid. D-Glucono-1,5-lactone + H2O <=> D-Gluconic acid (R01519, EC 3.1.1.17). Catalysed by gluconolactonase: 102563786, RGN (102564013).

Modules complete in this genome:
* Serine biosynthesis, glycerate-3P => serine (M00020)
* Citrate cycle, first carbon oxidation, oxaloacetate => 2-oxoglutarate (M00010)
* Citrate cycle, second carbon oxidation, 2-oxoglutarate => oxaloacetate (M00011)
* Glycolysis, core module involving three-carbon compounds (M00002)
* Pentose phosphate pathway (Pentose phosphate cycle) (M00004)
* PRPP biosynthesis, ribose-5P => PRPP (M00005)
* Pentose phosphate pathway, oxidative phase, glucose-6P => ribulose-5P (M00006)
* Glycolysis (Embden-Meyerhof pathway), glucose => pyruvate (M00001)
* Pentose phosphate pathway, non-oxidative phase, fructose-6P => ribose-5P (M00007)
* Citrate cycle (TCA cycle, Krebs cycle) (M00009)
* Propanoyl-CoA metabolism, propanoyl-CoA => succinyl-CoA (M00741)
* Glycine cleavage system (M00621)
* Pyruvate oxidation, pyruvate => acetyl-CoA (M00307)
